Pathway: Biosynthesis of unsaturated fatty acids - Escherichia coli O6:K15:H31 536 (UPEC)
KEGG pathway ecp01040
Organism: Escherichia coli O6:K15:H31 536 (UPEC) (Prokaryotes > Bacteria > Enterobacteria > Escherichia)
Genes are placed on KEGG's reference pathway by orthology. The organism may not use every step.
Class: Metabolism > Lipid metabolism

Reactions:
* Palmitoyl-CoA => Hexadecanoic acid. Palmitoyl-CoA + H2O <=> CoA + Hexadecanoic acid (R01274, EC 3.1.2.2, 3.1.2.20, 3.1.2.-). Catalysed by acyl-CoA thioesterase I: ECP_0560; acyl-CoA thioesterase II: ECP_0513; acyl-CoA thioesterase: ECP_1301.
